Flavonoid, isoflavonoid, and polyphenol metabolism in Salmonella enterica subsp enterica serovar Agona str 38 O 03
Subsystem of AGORA2 Salmonella enterica subsp enterica serovar Agona str 38 O 03, a genome-scale metabolic model of Salmonella enterica subsp enterica serovar Agona str 38 O 03, version 2.01. It holds 21 reactions and 20 genes.

reaction | equation | compartment | EC | gene rule | PMID
AMZMT: S-Adenosyl-L-methionine:zymosterol C-methyltransferase | S-Adenosyl-L-methionine + zymosterol ⇌ S-Adenosyl-L-homocysteine + Fecosterol + proton | cytosol | - | WP_000816247.1 or SA38_RS09480 | -
CARTNLMT: S-Adenosyl-L-methionine: Cycloartenol Methyltransferase | S-Adenosyl-L-methionine + Cycloartenol ⇌ 24-Methylenecycloartanol + S-Adenosyl-L-homocysteine + proton | cytosol | - | WP_000816247.1 or SA38_RS09480 | -
CCLYSMT: S-Adenosyl-L-methionine:cytochrome-c-L-lysine N6-methyltransferase | Protein N6,N6-dimethyl-L-lysine + S-Adenosyl-L-methionine ⇌ Protein N6,N6,N6-trimethyl-L-lysine + S-Adenosyl-L-homocysteine | cytosol | - | SA38_RS08455 | -
CLYSMT: S-Adenosyl-L-methionine:calmodulin-L-lysine N6-methyltransferase | S-Adenosyl-L-methionine + Calmodulin L-lysine ⇌ S-Adenosyl-L-homocysteine + Calmodulin N6-methyl-L-lysine + proton | cytosol | - | SA38_RS08455 | -
MDHHTMT: S-adenosyl-L-methionine:16-methoxy-2,3-dihydro-3-hydroxytabersonine N-methyltransferase | 16-Methoxy-2,3-dihydro-3-hydroxytabersonine + S-Adenosyl-L-methionine ⇌ S-Adenosyl-L-homocysteine + Deacetoxyvindoline + proton | cytosol | - | WP_000805486.1 or SA38_RS15765 | -
SMTHFMT: S-Adenosyl-L-methionine:5,7,4-trihydroxyflavone 4-O-methyltransferase | S-Adenosyl-L-methionine + Apigenin ⇌ Acacetin + S-Adenosyl-L-homocysteine + proton | cytosol | - | SA38_RS11240 or WP_000098879.1 | -
HCCOAHCLT: hydroxycinnamoyl-CoA:anthocyanidin 3,5-diglucoside 5-O-glucoside-6-O-hydroxycinnamoyltransferase | Caffeoyl-CoA + Pelargonidin 3,5-di-beta-D-glucoside ⇌ Coenzyme A + proton + Pelargonidin 3-glucoside 5-caffeoylglucoside | cytosol | - | SA38_RS26595 | -
HCCOAHCMLT: hydroxycinnamoyl-CoA:anthocyanidin 3,5-diglucoside 5-O-glucoside-6-O-hydroxycinnamoyltransferase | Caffeoyl-CoA + Delphinidin 3,5-diglucoside ⇌ Coenzyme A + Delphinidin 3-glucoside 5-caffoyl-glucoside + proton | cytosol | - | SA38_RS26595 | -
HCCOAHCT: hydroxycinnamoyl-CoA:anthocyanidin 3,5-diglucoside 5-O-glucoside-6-O-hydroxycinnamoyltransferase | 4-coumaroyl-CoA(4-) + Pelargonidin 3,5-di-beta-D-glucoside ⇌ Pelargonidin 3-O-beta-D-glucoside 5-O-(6-coumaroyl-beta-D-glucoside) + Coenzyme A | cytosol | - | SA38_RS26595 | -
HCLCOAHCT: hydroxycinnamoyl-CoA:anthocyanidin 3,5-diglucoside 5-O-glucoside-6-O-hydroxycinnamoyltransferase | 4-coumaroyl-CoA(4-) + Delphinidin 3,5-diglucoside ⇌ Delphinidin 3-O-beta-D-glucoside 5-O-(6-coumaroyl-beta-D-glucoside) + Coenzyme A | cytosol | - | SA38_RS26595 | -
HCMLCOAHCLT: hydroxycinnamoyl-CoA:anthocyanidin 3,5-diglucoside 5-O-glucoside-6-O-hydroxycinnamoyltransferase | Caffeoyl-CoA + Cyanin ⇌ Cyanidin 3-glucoside 5-caffeoylglucoside + Coenzyme A + proton | cytosol | - | SA38_RS26595 | -
HCMLCOAHCT: hydroxycinnamoyl-CoA:anthocyanidin 3,5-diglucoside 5-O-glucoside-6-O-hydroxycinnamoyltransferase | 4-coumaroyl-CoA(4-) + Cyanin ⇌ Cyanidin 3-O-beta-D-glucoside 5-O-(6-coumaroyl-beta-D-glucoside) + Coenzyme A | cytosol | - | SA38_RS26595 | -
KVTNHHL: Kievitone-hydrate hydro-lyase | Kievitone hydrate ⇌ Water + Kievitone | cytosol | - | SA38_RS15715 | -
MBFRLAAH: 4-Methylumbelliferyl-acetate acylhydrolase | 4-Methylumbelliferyl acetate + Water ⇌ Acetate + proton + Hymecromone | cytosol | - | WP_000801780.1 or SA38_RS19600 | -
MCOAMT: Malonyl-CoA:anthranilate N-malonyltransferase | anthranilate + Malonyl-CoA ⇌ Coenzyme A + N-Malonylanthranilate | cytosol | - | SA38_RS27575 or WP_001186676.1 | -
MNDLTOR: (R)-mandelate:NAD+ 2-oxidoreductase | Nicotinamide adenine dinucleotide + (R)-Mandelate ⇌ Benzoylformate + proton + Nicotinamide adenine dinucleotide - reduced | cytosol | - | SA38_RS13165 or WP_001289141.1 or WP_000799940.1 | -
QRCTNOR: quercetin:oxygen 2,3-oxidoreductase (decyclizing) | O2 + Quercetin ⇌ 2-Protocatechoylphloroglucinolcarboxylate + carbon monoxide | cytosol | - | WP_000809966.1 or WP_000639780.1 | -
RCTRNLOR: (R)-(+)-Citronellal:NAD+ Oxidoreductase | Water + Nicotinamide adenine dinucleotide + (R)-(+)-Citronellal ⇌ Citronellate + 2 proton + Nicotinamide adenine dinucleotide - reduced | cytosol | - | SA38_RS13165 or WP_001289141.1 or WP_000799940.1 | -
SCTRNLOR: (S)-(-)-Citronellal:NAD+ Oxidoreductase | Water + Nicotinamide adenine dinucleotide + (S)-3,7-Dimethyloct-6-enal ⇌ Citronellate + 2 proton + Nicotinamide adenine dinucleotide - reduced | cytosol | - | WP_000799940.1 or WP_001289141.1 or SA38_RS13165 | -
VXNTHNNI: violaxanthin-neoxanthin isomerase (epoxide-opening) | Violaxanthin ⇌ Neoxanthin | cytosol | - | SA38_RS23440 or SA38_RS24070 | -
VXTHNNXI: violaxanthin-neoxanthin isomerase (epoxide-opening) | 9-cis-Neoxanthin ⇌ 9-cis-Violaxanthin | cytosol | - | SA38_RS24070 or SA38_RS23440 | -

Genes: WP_000816247.1, SA38_RS09480, SA38_RS08455, SA38_RS26595, SA38_RS15715, WP_000801780.1, SA38_RS19600, SA38_RS27575, WP_001186676.1, WP_000805486.1, SA38_RS15765, SA38_RS13165, WP_001289141.1, WP_000799940.1, WP_000809966.1, WP_000639780.1, SA38_RS11240, WP_000098879.1, SA38_RS23440, SA38_RS24070